One subsystem of AGORA2 Escherichia coli P0305260 9, a genome-scale metabolic model of Escherichia coli P0305260 9, version 2.01: 21 reactions and 24 genes.

1. aspartate kinase, irreversible
   L-aspartate + ATP => 4-Phospho-L-aspartate + ADP  (cytosol)
   Genes: 1116083.3.4179.peg or 1116083.3.4255.peg or 1116083.3.4681.peg

2. aspartate-semialdehyde dehydrogenase, EC 1.2.1.11
   L-Aspartate 4-semialdehyde + Nicotinamide adenine dinucleotide phosphate + hydrogenphosphate <=> 4-Phospho-L-aspartate + proton + Nicotinamide adenine dinucleotide phosphate - reduced  (cytosol)
   Genes: 1116083.3.3606_2.peg

3. choline dehydrogenase, EC 1.1.1.-, 1.1.1.1
   Choline + Nicotinamide adenine dinucleotide => betaine aldehyde + proton + Nicotinamide adenine dinucleotide - reduced  (cytosol)
   Genes: ECP03052609_RS01755

4. betaine-aldehyde dehydrogenase, EC 1.2.1.8
   betaine aldehyde + Water + Nicotinamide adenine dinucleotide => glycine betaine + 2 proton + Nicotinamide adenine dinucleotide - reduced  (cytosol)
   Genes: ECP03052609_RS01760

5. betaine-aldehyde dehydrogenase, EC 1.2.1.8
   betaine aldehyde + Water + Nicotinamide adenine dinucleotide phosphate => glycine betaine + 2 proton + Nicotinamide adenine dinucleotide phosphate - reduced  (cytosol)
   Genes: ECP03052609_RS01760

6. homoserine dehydrogenase (NADH), EC 1.1.1.3
   L-homoserine + Nicotinamide adenine dinucleotide <=> L-Aspartate 4-semialdehyde + proton + Nicotinamide adenine dinucleotide - reduced  (cytosol)
   Genes: 1116083.3.4179_1.peg or 1116083.3.4681_1.peg

7. homoserine dehydrogenase (NADPH), EC 1.1.1.3
   L-homoserine + Nicotinamide adenine dinucleotide phosphate <=> L-Aspartate 4-semialdehyde + proton + Nicotinamide adenine dinucleotide phosphate - reduced  (cytosol)
   Genes: 1116083.3.4179.peg or 1116083.3.4681.peg

8. homoserine kinase, EC 2.7.1.39
   ATP + L-homoserine => ADP + proton + O-phosphonato-L-homoserine(2-)  (cytosol)
   Genes: 1116083.3.4682_6.peg

9. Threonine Synthase, EC 4.2.3.1
   Water + O-phosphonato-L-homoserine(2-) => hydrogenphosphate + L-threonine  (cytosol)
   Genes: 1116083.3.4683.peg

10. Threonine aldolase
   L-threonine => Acetaldehyde + Glycine  (cytosol)
   Genes: 1116083.3.1001.peg

11. glycine-cleavage complex, EC 1.4.4.2
   Glycine + proton + Lipoylprotein => S-Aminomethyldihydrolipoylprotein + Carbon dioxide  (cytosol)
   Genes: ECP03052609_RS15645

12. glycine cleavage complex, EC 2.1.2.10
   S-Aminomethyldihydrolipoylprotein + 5,6,7,8-Tetrahydrofolate => Dihydrolipolprotein + 5,10-Methylenetetrahydrofolate + Ammonium  (cytosol)
   Genes: ECP03052609_RS15655 and ECP03052609_RS15650

13. glycine-cleavage complex, EC 1.8.1.4
   Dihydrolipolprotein + Nicotinamide adenine dinucleotide => proton + Lipoylprotein + Nicotinamide adenine dinucleotide - reduced  (cytosol)
   Genes: (ECP03052609_RS15650 and ECP03052609_RS15645) or (ECP03052609_RS15650 and unknown genes

14. Glycine Hydroxymethyltransferase, Reversible, EC 2.1.2.1
   L-serine + 5,6,7,8-Tetrahydrofolate <=> Glycine + Water + 5,10-Methylenetetrahydrofolate  (cytosol)
   Genes: 1116083.3.2693.peg

15. glycine C-acetyltransferase, EC 2.3.1.29
   Acetyl-CoA + Glycine <=> L-2-amino-3-oxobutanoic acid + Coenzyme A  (cytosol)
   Genes: 1116083.3.3143_5.peg or 1116083.3.3808_4.peg

16. L-threonine dehydrogenase, EC 1.1.1.103
   Nicotinamide adenine dinucleotide + L-threonine => L-2-amino-3-oxobutanoic acid + proton + Nicotinamide adenine dinucleotide - reduced  (cytosol)
   Genes: 1116083.3.3807.peg

17. L-Threonine Deaminase, EC 4.3.1.19
   L-threonine => 2-Oxobutanoate + Ammonium  (cytosol)
   Genes: 1116083.3.3285_2.peg or 1116083.3.4003_3.peg

18. 3-Phospho-D-glycerateNAD+ 2-oxidoreductase, EC 1.1.1.95
   3-Phospho-D-glycerate + Nicotinamide adenine dinucleotide <=> 3-phosphonatooxypyruvate(3-) + proton + Nicotinamide adenine dinucleotide - reduced  (cytosol)
   Genes: 1116083.3.1221.peg

19. Phosphoserine Transaminase, EC 2.6.1.52
   3-phosphonatooxypyruvate(3-) + L-glutamate => 2-Oxoglutarate + O-Phospho-L-serine  (cytosol)
   Genes: 1116083.3.1039_2.peg

20. Phosphoserine Phosphatase (L-Serine), EC 3.1.3.3
   Water + O-Phospho-L-serine => hydrogenphosphate + L-serine  (cytosol)
   Genes: 1116083.3.4665_4.peg

21. d_Serine deaminase, EC 4.3.1.18
   D-serine => Ammonium + Pyruvate  (cytosol)
   Genes: ECP03052609_RS12930

Subsystem: Glycine, serine, alanine, and threonine metabolism